Lactobacillus plantarum strain RI-012 (Tjmoutinho/Lactobacillus): Pyrimidine metabolism
Organism: Lactiplantibacillus plantarum
43 reactions and 44 genes.
The model file names no subsystems; reactions are grouped by the subsystem or pathway that their identifiers have in BiGG, VMH, KEGG or MetaCyc, so a group may be only a fragment of its pathway.

1. ATP:CMP phosphotransferase (rxn00364_c), EC 2.7.4.14, 2.7.4.25
   ATP + CMP + H+ <-> ADP + CDP  (cytosol)
   Genes: 1590_._359_._peg_._2183

2. 2'-Deoxycytidine diphosphate:oxidized-thioredoxin 2'-oxidoreductase (rxn06076_c), EC 1.17.4.1
   CDP + trdrd -> H2O + dCDP + trdox  (cytosol)
   Genes: (1590_._359_._peg_._1227 or 1590_._359_._peg_._1507) and (1590_._359_._peg_._1504 or 1590_._359_._peg_._1505 or 1590_._359_._peg_._2558) and (1590_._359_._peg_._1506 or 1590_._359_._peg_._2557)

3. ATP:dCDP phosphotransferase (rxn01673_c), EC 2.7.4.6
   ATP + dCDP <-> ADP + dCTP  (cytosol)
   Genes: 1590_._359_._peg_._410

4. ATP:dCMP phosphotransferase (rxn01219_c), EC 2.7.4.14, 2.7.4.25
   ATP + H+ + dCMP <-> ADP + dCDP  (cytosol)
   Genes: 1590_._359_._peg_._2183

5. NADPH:oxidized-thioredoxin oxidoreductase (rxn05289_c), EC 1.6.4.5, 1.8.1.9
   NADPH + H+ + trdox <-> NADP + trdrd  (cytosol)
   Genes: 1590_._359_._peg_._2898 or 1590_._359_._peg_._925

6. 2'-Deoxyuridine 5'-triphosphate:oxydized-thioredoxin 2'-oxidoreductase (rxn05235_c), EC 1.17.4.2
   CTP + trdrd -> H2O + dCTP + trdox  (cytosol)
   Genes: 1590_._359_._peg_._2287

7. 2'-Deoxyuridine 5'-triphosphate:oxydized-thioredoxin 2'-oxidoreductase (rxn05236_c), EC 1.17.4.2
   UTP + trdrd -> H2O + dUTP + trdox  (cytosol)
   Genes: 1590_._359_._peg_._2287

8. ATP:dUDP phosphotransferase (rxn01678_c), EC 2.7.4.6
   ATP + dUDP <-> ADP + dUTP  (cytosol)
   Genes: 1590_._359_._peg_._410

9. dUTP nucleotidohydrolase (rxn01519_c), EC 3.6.1.19, 3.6.1.23
   H2O + dUTP -> PPi + 2 H+ + dUMP  (cytosol)
   Genes: 1590_._359_._peg_._2580 or 1590_._359_._peg_._1740

10. ATP:deoxyuridine 5'-phosphotransferase (rxn01518_c), EC 2.7.1.21
   ATP + Deoxyuridine <-> ADP + H+ + dUMP  (cytosol)
   Genes: 1590_._359_._peg_._1560

11. ATP:dUMP phosphotransferase (rxn01517_c), EC 2.7.4.4, 2.7.4.9
   ATP + H+ + dUMP <-> ADP + dUDP  (cytosol)
   Genes: 1590_._359_._peg_._3167

12. 5,10-Methylenetetrahydrofolate:dUMP C-methyltransferase (rxn01520_c), EC 2.1.1.45
   5-10-Methylenetetrahydrofolate + dUMP -> dTMP + Dihydrofolate  (cytosol)
   Genes: 1590_._359_._peg_._2194

13. ATP:thymidine 5'-phosphotransferase (rxn01143_c), EC 2.7.1.21
   ATP + Thymidine <-> ADP + H+ + dTMP  (cytosol)
   Genes: 1590_._359_._peg_._1560

14. ATP:dTMP phosphotransferase (rxn01513_c), EC 2.7.4.12, 2.7.4.13, 2.7.4.9
   ATP + H+ + dTMP <-> ADP + dTDP  (cytosol)
   Genes: 1590_._359_._peg_._2549

15. ATP:dTDP phosphotransferase (rxn01512_c), EC 2.7.4.6
   ATP + dTDP <-> ADP + TTP  (cytosol)
   Genes: 1590_._359_._peg_._410

16. 2'-Deoxyuridine 5'-diphosphate:oxidized-thioredoxin 2'-oxidoreductase (rxn06075_c), EC 1.17.4.1
   UDP + trdrd -> H2O + dUDP + trdox  (cytosol)
   Genes: (1590_._359_._peg_._1227 or 1590_._359_._peg_._1507) and (1590_._359_._peg_._1504 or 1590_._359_._peg_._1505 or 1590_._359_._peg_._2558) and (1590_._359_._peg_._1506 or 1590_._359_._peg_._2557)

17. ATP:CDP phosphotransferase (rxn00409_c), EC 2.7.4.6
   ATP + CDP <-> ADP + CTP  (cytosol)
   Genes: 1590_._359_._peg_._410

18. UTP:ammonia ligase(ADP-forming) (rxn00410_c), EC 6.3.4.2
   ATP + NH3 + UTP <-> ADP + Phosphate + CTP + 2 H+  (cytosol)
   Genes: 1590_._359_._peg_._1194 or 1590_._359_._peg_._913

19. dCMP aminohydrolase (rxn01217_c), EC 3.5.4.12
   H2O + H+ + dCMP -> NH3 + dUMP  (cytosol)
   Genes: 1590_._359_._peg_._973

20. Orotidine-5'-phosphate:diphosphate phospho-alpha-D-ribosyl-transferase (rxn01362_c), EC 2.4.2.10
   PRPP + Orotate -> PPi + H+ + Orotidylic acid  (cytosol)
   Genes: 1590_._359_._peg_._1246 or 1590_._359_._peg_._1353

21. orotidine-5'-phosphate carboxy-lyase (UMP-forming) (rxn00710_c), EC 4.1.1.23
   H+ + Orotidylic acid -> CO2 + UMP  (cytosol)
   Genes: 1590_._359_._peg_._1247

22. GTP:uridine 5'-phosphotransferase (rxn00713_c), EC 2.7.1.48
   GTP + Uridine <-> GDP + H+ + UMP  (cytosol)
   Genes: 1590_._359_._peg_._22

23. ATP:UMP phosphotransferase (rxn00119_c), EC 2.7.4.14, 2.7.4.22, 2.7.4.4
   ATP + H+ + UMP <-> ADP + UDP  (cytosol)
   Genes: 1590_._359_._peg_._2400 or 1590_._359_._peg_._3167

24. ATP:uridine 5'-phosphotransferase (rxn00709_c), EC 2.7.1.48
   ATP + Uridine <-> ADP + H+ + UMP  (cytosol)
   Genes: 1590_._359_._peg_._22

25. ITP:uridine 5'-phosphotransferase (rxn00715_c), EC 2.7.1.48
   ITP + Uridine <-> H+ + IDP + UMP  (cytosol)
   Genes: 1590_._359_._peg_._22

26. ITP:cytidine 5'-phosphotransferase (rxn00707_c), EC 2.7.1.48
   ITP + Cytidine <-> CMP + H+ + IDP  (cytosol)
   Genes: 1590_._359_._peg_._2183

27. (S)-Dihydroorotate amidohydrolase (rxn01465_c), EC 3.5.2.3
   H2O + S-Dihydroorotate <-> H+ + N-Carbamoyl-L-aspartate  (cytosol)
   Genes: 1590_._359_._peg_._1251

28. GTP:cytidine 5'-phosphotransferase (rxn00369_c), EC 2.7.1.-, 2.7.1.48
   GTP + Cytidine <-> GDP + CMP + H+  (cytosol)
   Genes: 1590_._359_._peg_._22

29. 2',3'-Cyclic CMP 3'-nucleotidohydrolase (rxn02762_c), EC 3.1.4.16
   H2O + 2',3'-Cyclic CMP -> H+ + 3'-CMP  (cytosol)
   Genes: 1590_._359_._peg_._1734

30. 5,6-Dihydrouracil:NAD+ oxidoreductase (rxn00719_c), EC 1.3.1.1
   NAD + Hydrouracil <-> NADH + H+ + Uracil  (cytosol)
   Genes: 1590_._359_._peg_._1060

31. uracil hydro-lyase (adding D-ribose 5-phosphate;pseudouridine-5'-phosphate-forming) (rxn00776_c), EC 3.2.-.-, 4.2.1.70
   Uracil + ribose-5-phosphate -> H2O + Pseudouridine 5'-phosphate  (cytosol)
   Genes: 1590_._359_._peg_._2178 and 1590_._359_._peg_._2249 and 1590_._359_._peg_._524

32. UMP:diphosphate phospho-alpha-D-ribosyltransferase (rxn00711_c), EC 2.4.2.9
   Uracil + PRPP -> PPi + H+ + UMP  (cytosol)
   Genes: (1590_._359_._peg_._1253 or 1590_._359_._peg_._2250) and 1590_._359_._peg_._1555

33. Uridine:phosphate alpha-D-ribosyltransferase (rxn01366_c), EC 2.4.2.2, 2.4.2.3
   Phosphate + Uridine <-> Uracil + Ribose 1-phosphate  (cytosol)
   Genes: 1590_._359_._peg_._3064

34. 2',3'-Cyclic UMP 3'-nucleotidohydrolase (rxn02522_c), EC 3.1.4.16
   H2O + 2',3'-Cyclic UMP -> H+ + 3'-UMP  (cytosol)
   Genes: 1590_._359_._peg_._1734

35. hydrogen-carbonate:L-glutamine amido-ligase (ADP-forming, carbamate-phosphorylating) (rxn00414_c), EC 6.3.5.5
   H2O + 2 ATP + L-Glutamine + H2CO3 -> 2 ADP + Phosphate + L-Glutamate + 2 H+ + Carbamoylphosphate  (cytosol)
   Genes: (1590_._359_._peg_._1249 or 1590_._359_._peg_._2252 or 1590_._359_._peg_._290) and (1590_._359_._peg_._1250 or 1590_._359_._peg_._2251 or 1590_._359_._peg_._291)

36. Carbamoyl-phosphate:L-aspartate carbamoyltransferase (rxn01018_c), EC 2.1.3.2
   L-Aspartate + Carbamoylphosphate -> Phosphate + H+ + N-Carbamoyl-L-aspartate  (cytosol)
   Genes: 1590_._359_._peg_._1252

37. ATP:cytidine 5'-phosphotransferase (rxn00365_c), EC 2.7.1.-, 2.7.1.213, 2.7.1.48
   ATP + Cytidine <-> ADP + CMP + H+  (cytosol)
   Genes: 1590_._359_._peg_._22

38. Deoxycytidine aminohydrolase (rxn01800_c), EC 3.5.4.14, 3.5.4.5
   H2O + H+ + Deoxycytidine -> NH3 + Deoxyuridine  (cytosol)
   Genes: 1590_._359_._peg_._3155

39. Cytidine aminohydrolase (rxn01368_c), EC 3.5.4.5
   H2O + H+ + Cytidine -> NH3 + Uridine  (cytosol)
   Genes: 1590_._359_._peg_._3155

40. 5,6-Dihydrothymine:NAD+ oxidoreductase (rxn01027_c), EC 1.3.1.1
   NAD + Dihydrothymine <-> NADH + H+ + Thymine  (cytosol)
   Genes: 1590_._359_._peg_._1060

41. ATP:UDP phosphotransferase (rxn00117_c), EC 2.7.4.6
   ATP + UDP <-> ADP + UTP  (cytosol)
   Genes: 1590_._359_._peg_._410

42. UTP:L-glutamine amido-ligase (ADP-forming) (rxn00412_c), EC 6.3.4.2
   H2O + ATP + L-Glutamine + UTP -> ADP + Phosphate + L-Glutamate + CTP + 2 H+  (cytosol)
   Genes: 1590_._359_._peg_._1194 or 1590_._359_._peg_._913

43. UTP:cytidine 5'-phosphotransferase (rxn00368_c), EC 2.7.1.48
   UTP + Cytidine <-> UDP + CMP + H+  (cytosol)
   Genes: 1590_._359_._peg_._22